AGORA2 Escherichia coli STEC MHI813: Tetrahydrobiopterin metabolism
Organism: Escherichia coli STEC MHI813
3 reactions and 2 genes.

reaction | equation | compartment | EC | gene rule | PMID
DHPR: 6, 7-Dihydropteridine Reductase | 6,7-dihydrobiopterin + H+ + NADH -> NAD+ + 5,6,7,8-tetrahydrobiopterin | cytosol | 1.5.1.34 | BD16_RS21145 | -
GTPCI: GTP Cyclohydrolase I | GTP + H2O -> 7,8-dihydroneopterin 3-triphosphate(4-) + Formate + H+ | cytosol | 3.5.4.16 | 754089.3.2321_1.peg | -
r0398: NADPH:6, 7-Dihydropteridine Oxidoreductase Ec:1.5.1.34 | 6,7-dihydrobiopterin + H+ + NADPH -> NADP+ + 5,6,7,8-tetrahydrobiopterin | cytosol | - | BD16_RS21145 | -